One subsystem of Gut microbiome atlas model msp_0527, a genome-scale metabolic model of [Clostridium] sp. CAG:307 (metagenomic species pangenome msp_0527): 5 reactions.
The model file names no subsystems; reactions are grouped by the subsystem or pathway that their identifiers have in BiGG, VMH, KEGG or MetaCyc, so a group may be only a fragment of its pathway.

- NADPH + H+ + 3-Dehydrosphinganine -> NADP + Sphinganine in the cytosol. Sphinganine:NADP+ 3-oxidoreductase (EC 1.1.1.102), no gene assigned.
- H2O + LacCer -> beta D-Galactose + Glucocerebroside in the cytosol. beta-D-Galactosyl-1,4-beta-D-glucosylceramide galactohydrolase (EC 3.2.1.23), no gene assigned.
- H2O + GM4 -> Neu5Ac + Cerebroside in the cytosol. Acylneuraminyl hydrolase (EC 3.2.1.18), no gene assigned.
- H2O + LacCer -> Galactose + Glucocerebroside in the cytosol. beta-D-Galactosyl-1,4-beta-D-glucosylceramide galactohydrolase (EC 3.2.1.23), no gene assigned.
- H2O + Digalactosylceramide -> Galactose + Cerebroside in the cytosol. Digalactosylceramide galactohydrolase (EC 3.2.1.22), no gene assigned.

Subsystem: Sphingolipid metabolism